Xylene degradation in Arthrobacter phenanthrenivorans (strain DSM 18606 / JCM 16027 / LMG 23796 / Sphe3)
Subsystem of Path2Models BMID000000141893, a genome-scale metabolic model of Arthrobacter phenanthrenivorans (strain DSM 18606 / JCM 16027 / LMG 23796 / Sphe3). It holds 16 reactions and 16 genes.
The model assigns no subsystems; reactions are grouped by the KEGG pathway of their KEGG reaction, so a group may be only a fragment of its pathway. Arrows are two-way because the pipeline did not curate directions.

1. R05291, EC 1.14.12.-
   H(+) + p-toluate + dioxygen + NADPH ⇌ cis-1,2-dihydroxy-4-methylcyclohexa-3,5-diene-1-carboxylate + NADP(+)  (intracellular)
   Genes: Asphe3_35150 or Asphe3_35160

2. R05290, EC 1.14.12.-, 1.14.12.10
   H(+) + NADH(2-) + p-toluate + dioxygen ⇌ cis-1,2-dihydroxy-4-methylcyclohexa-3,5-diene-1-carboxylate + NAD(+)  (intracellular)
   Genes: Asphe3_35150 or Asphe3_35160

3. cis-1,2-Dihydroxy-4-methylcyclohexa-3,5-diene-1-carboxylate:NAD+ oxidoreductase (decarboxylating), EC 1.3.1.67
   H(+) + NADH(2-) + CO(2) + 4-methylcatechol ⇌ H(+) + cis-1,2-dihydroxy-4-methylcyclohexa-3,5-diene-1-carboxylate + NAD(+)  (intracellular)
   Genes: Asphe3_35130

4. cis-1,2-Dihydroxy-4-methylcyclohexa-3,5-diene-1-carboxylate:NADP+ oxidoreductase (decarboxylating), EC 1.3.1.67
   CO(2) + NADPH + 4-methylcatechol ⇌ cis-1,2-dihydroxy-4-methylcyclohexa-3,5-diene-1-carboxylate + NADP(+)  (intracellular)
   Genes: Asphe3_35130

5. R05428, EC 1.14.12.-
   H(+) + NADH(2-) + dioxygen + o-toluate ⇌ 1,6-dihydroxy-2-methylcyclohexa-2,4-diene-1-carboxylate + NAD(+)  (intracellular)
   Genes: Asphe3_35150 or Asphe3_35160

6. 1,2-Dihydroxy-6-methylcyclohexa-3,5-dienecarboxylate:NAD+ oxidoreductase (decarboxylating), EC 1.3.1.68
   1,6-dihydroxy-2-methylcyclohexa-2,4-diene-1-carboxylate + NAD(+) ⇌ NADH(2-) + 3-methylcatechol + CO(2)  (intracellular)
   Genes: Asphe3_35130

7. 1,6-dihydroxy-5-methylcyclohexa-2,4-dienecarboxylate:NAD+ oxidoreductase (decarboxylating), EC 1.3.1.-
   H(+) + NAD(+) + 1,2-Dihydroxy-3-methylcyclohexa-3,5-dienecarboxylate ⇌ H(+) + NADH(2-) + 3-methylcatechol + CO(2)  (intracellular)
   Genes: Asphe3_35130

8. R05665, EC 1.14.12.-, 1.14.12.10
   H(+) + NADH(2-) + dioxygen + m-toluate ⇌ NAD(+) + 1,2-Dihydroxy-3-methylcyclohexa-3,5-dienecarboxylate  (intracellular)
   Genes: Asphe3_35150 or Asphe3_35160

9. 4-Methylbenzyl alcohol:NAD+ oxidoreductase, EC 1.1.1.90
   H(+) + NADH(2-) + p-tolualdehyde ⇌ 4-methylbenzyl alcohol + NAD(+)  (intracellular)
   Genes: Asphe3_39910 or MetaCyc_GJHZ_4226_MONOMER

10. R05347, EC 1.1.1.90
   H(+) + NADH(2-) + m-tolualdehyde ⇌ 3-methylbenzyl alcohol + NAD(+)  (intracellular)
   Genes: Asphe3_39910 or MetaCyc_GJHZ_4226_MONOMER

11. R05348, EC 1.1.1.90
   H(+) + NADH(2-) + o-tolualdehyde ⇌ 2-Methylbenzyl alcohol + NAD(+)  (intracellular)
   Genes: Asphe3_39910

12. R05247, EC 1.13.11.-, 1.14.12.-
   H(+) + NADH(2-) + dioxygen + p-cumate ⇌ cis-5,6-dihydroxy-4-isopropylcyclohexa-1,3-dienecarboxylate + NAD(+)  (intracellular)
   Genes: Asphe3_18240

13. acetaldehyde:NAD+ oxidoreductase (CoA-acetylating), EC 1.2.1.10
   H(+) + NADH(2-) + acetyl-CoA(4-) ⇌ CoA + acetaldehyde + NAD(+)  (intracellular)

14. R05297, EC 4.2.1.132, 4.2.1.80
   2-Hydroxy-cis-hex-2,4-dienoate + H2O ⇌ 4-hydroxy-2-oxohexanoate  (intracellular)
   Genes: MetaCyc_GJHZ_3492_MONOMER

15. R05298, EC 4.1.3.-, 4.1.3.39
   pyruvate + propanal ⇌ 4-hydroxy-2-oxohexanoate  (intracellular)

16. R02601, EC 4.2.1.-, 4.2.1.80
   H2O + 2-Hydroxy-2,4-pentadienoate ⇌ 4-hydroxy-2-oxopentanoate  (intracellular)
   Genes: MetaCyc_GJHZ_3970_MONOMER or MetaCyc_GJHZ_129_MONOMER or MetaCyc_GJHZ_191_MONOMER or MetaCyc_GJHZ_195_MONOMER or MetaCyc_GJHZ_483_MONOMER or MetaCyc_GJHZ_1681_MONOMER or MetaCyc_GJHZ_1697_MONOMER or MetaCyc_GJHZ_2387_MONOMER or MetaCyc_GJHZ_3488_MONOMER